Organism: Saccharomyces cerevisiae
Category: Metabolite Pathway / Metabolic

Summary:
The biosynthesis of cardiolipin (CL) begins in the endoplasmic reticulum. Glycerone phosphate interacts with an NADPH resulting in the release of NADP and glycerol 3-phosphate. Glycerol 3-phosphate reacts with glycerol-3-phosphate O-acyltransferase resulting in the release of 1-acyl-sn-glycerol 3-phosphate (lysophosphatidic acid or LysoPA). The resulting compound reacts with an acyl-CoA via lysophosphatidate acyltransferase, resulting in the release of a phosphatidic acid (PA or 1,2-diacyl-sn-glycerol 3-phosphate). Phosphatidic acid is transported to the mitochondrial outer membrane. Once in, it gets transported into the mitochondrial inner membrane. The phosphatidic acid reacts with cytidine triphosphate through a phosphatidate cytidyltransferase resulting in the release of a CDP-diacylglycerol (CDP-DG). The resulting compound reacts with a glycerol 3-phosphate through a CDP-diacylglycerol-glycerol-3-phosphate 3-phosphatidyltransferase resulting in the release of cytidine monophosphate and phosphatidylglycerophosphate (PGP). PGP reacts with phosphatidylglycerophosphatase GEP4 resulting in the release of phosphatidylglycerol (PG). PG reacts with a CDP-DG through a cardiolipin synthase resulting in the release of CL and cytidine monophosphate. Cardiolipin remodelling begins with the removal of an acyl chain to form 1-monolysocardiolipin (1-MLCL) via the lipase Cld1p. This is followed by the enzyme Taz1p transferring an acyl chain from a phospholipid (e.g. phosphatidylcholine) to reform cardiolipin.

Proteins:
Glycerol-3-phosphate O-acyltransferase 2 (GPT2, P36148); Glycerol-3-phosphate O-acyltransferase 1 (SCT1, P32784); acyl-CoA:lyso-phospholipid acyltransferase (ALE1, Q08548); Probable 1-acyl-sn-glycerol-3-phosphate acyltransferase (SLC1, P33333); Lipase 4 (TGL4, P36165); Lysophosphatidic acid:oleoyl-CoA acyltransferase 1 (LOA1, Q06508); Lipase 5 (TGL5, Q12043); CDP-diacylglycerol--glycerol-3-phosphate 3-phosphatidyltransferase (PGS1, P25578); Phosphatidate cytidylyltransferase, mitochondrial (TAM41, P53230); Phosphatidylglycerophosphatase GEP4, mitochondrial (GEP4, P38812); Protein UPS1, mitochondrial (UPS1, Q05776); Mitochondrial distribution and morphology protein 34 (MDM34, P53083); Phosphatidate cytidylyltransferase (CDS1, P38221); Mitochondrial distribution and morphology protein 35 (MDM35, O60200); Maintenance of mitochondrial morphology protein 1 (MMM1, P41800); Mitochondrial distribution and morphology protein 10 (MDM10, P18409); Mitochondrial distribution and morphology protein 12 (MDM12, Q92328); Cardiolipin synthase (CMP-forming) (CRD1, Q07560); lipase Cldp1 (CENPK1137D_3078, N1P9W4); transacylase Taz1p (CENPK1137D_1833, N1NWI7)

Metabolites:
(2E)-Hexadecenoyl-CoA; 1-MLCL(0:0/16:0/16:0/16:0); 1-palmitoylglycerol 3-phosphate; 2-MLCL(16:0/16:0/16:0/0:0); CDP-DG(14:1(11Z)/15:1(9Z)); CDP-DG(16:1(11Z)/27:0); CL(14:1(11Z)/15:1(9Z)/16:1(11Z)/27:0); Coenzyme A; Cytidine monophosphate; Cytidine triphosphate; Glycerol 3-phosphate; Glycerone phosphate; Hydrogen Ion; NADP; NADPH; PA(14:1(11Z)/15:1(9Z)); PG(16:0/16:0); PGP(16:0/16:0); Palmityl-CoA; Phosphate; Pyrophosphate; Water

Reactions:
1. Hydrogen Ion + Glycerone phosphate + NADPH => NADP + Glycerol 3-phosphate
2. (2E)-Hexadecenoyl-CoA + Glycerol 3-phosphate => Coenzyme A + 1-palmitoylglycerol 3-phosphate; enzyme: Glycerol-3-phosphate O-acyltransferase (GPT2, SCT1)
3. Palmityl-CoA + 1-palmitoylglycerol 3-phosphate => Coenzyme A + PA(14:1(11Z)/15:1(9Z)); enzyme: oleoyl-CoA: lysophosphatidate acyltransferase (LOA1, ALE1, TGL4, SLC1, TGL5)
4. Transport: PA(14:1(11Z)/15:1(9Z)) [Mitochondrial Outer Membrane] => PA(14:1(11Z)/15:1(9Z)) [Inner Membrane]; transporter: Ups1/Mdm35p heterodimer (UPS1, MDM35)
5. Transport: PA(14:1(11Z)/15:1(9Z)) [Endoplasmic Reticulum] => PA(14:1(11Z)/15:1(9Z)) [Mitochondrial Outer Membrane]; transporter: ERMES COMPLEX (MMM1, MDM12, MDM10, MDM34)
6. PA(14:1(11Z)/15:1(9Z)) + Cytidine triphosphate + Hydrogen Ion => CDP-DG(14:1(11Z)/15:1(9Z)) + Pyrophosphate; enzyme: Phosphatidate cytidylyltransferase (CDS1, TAM41); EC 2.7.7.41
7. CDP-DG(14:1(11Z)/15:1(9Z)) + Glycerol 3-phosphate => Cytidine monophosphate + PGP(16:0/16:0) + Hydrogen Ion; enzyme: CDP-diacylglycerol--glycerol-3-phosphate 3-phosphatidyltransferase (PGS1); EC 2.7.8.5
8. Water + PGP(16:0/16:0) => PG(16:0/16:0) + Phosphate; enzyme: Phosphatidylglycerophosphatase GEP4, mitochondrial (GEP4); EC 3.1.3.27
9. PG(16:0/16:0) + CDP-DG(16:1(11Z)/27:0) => Cytidine monophosphate + CL(14:1(11Z)/15:1(9Z)/16:1(11Z)/27:0) + Hydrogen Ion; enzyme: Cardiolipin synthase (CMP-forming) (CRD1); EC 2.7.8.41
10. CL(14:1(11Z)/15:1(9Z)/16:1(11Z)/27:0) => CL(14:1(11Z)/15:1(9Z)/16:1(11Z)/27:0) (the change is not specified)
11. CL(14:1(11Z)/15:1(9Z)/16:1(11Z)/27:0) => 1-MLCL(0:0/16:0/16:0/16:0); enzyme: lipase Cldp1 (CENPK1137D_3078)
12. 1-MLCL(0:0/16:0/16:0/16:0) => 2-MLCL(16:0/16:0/16:0/0:0)
13. 2-MLCL(16:0/16:0/16:0/0:0) => 2-MLCL(16:0/16:0/16:0/0:0) (the change is not specified)
14. 2-MLCL(16:0/16:0/16:0/0:0) => CL(14:1(11Z)/15:1(9Z)/16:1(11Z)/27:0); enzyme: transacylase Taz1p (CENPK1137D_1833)

References:
PMID 8196651, PMID 7961476, PMID 15210723, PMID 7476212, PMID 8789261, PMID 9169874, PMID 11544256, PMID 8196765, PMID 24374639, PMID 7608137, PMID 1332308, PMID 8972579, PMID 8203164

Pathway: Cardiolipin Biosynthesis CL(14:1(11Z)/15:1(9Z)/16:1(11Z)/27:0) (SMP0009077, PW009935)